Oxidative Phosphorylation in Nautilia profundicola AmH
Subsystem of KBase model GCF_000021725.1, a genome-scale metabolic model of Nautilia profundicola AmH. It holds 9 reactions and 21 genes.
The model file names no subsystems; reactions are grouped by the subsystem or pathway that their identifiers have in BiGG, VMH, KEGG or MetaCyc, so a group may be only a fragment of its pathway.

- 2 H+ [cytosol] + H2 [cytosol] + Ubiquinone-8 [cytosol] => 2 H+ [extracellular space] + Ubiquinol-8 [cytosol]. hydrogenase (ubiquinone-8: 2 protons) (EC 1.18.99.1), encoded by (NAMH_RS02845 and NAMH_RS02850) or (NAMH_RS03715 and NAMH_RS03720 and NAMH_RS03735 and NAMH_RS03740 and NAMH_RS00465).
- FADH2 + Ubiquinone-8 => FAD + H+ + Ubiquinol-8 in the cytosol. succinate dehyrdogenase, encoded by NAMH_RS04035 and NAMH_RS05545 and NAMH_RS05185 and NAMH_RS05180 and NAMH_RS05555 and NAMH_RS05530.
- H+ [cytosol] + (CH3)3NO [cytosol] + 2-Demethylmenaquinol 8 [extracellular space] <=> H2O [cytosol] + (CH3)3N [cytosol] + 2-Demethylmenaquinone 8 [extracellular space]. Trimethylamine N-oxide reductase (demethylmenaquinol 8), encoded by NAMH_RS02780.
- H+ [cytosol] + (CH3)3NO [cytosol] + Menaquinol 8 [extracellular space] <=> H2O [cytosol] + (CH3)3N [cytosol] + Menaquinone 8 [extracellular space]. Trimethylamine N-oxide reductase (menaquinol 8), encoded by NAMH_RS02780.
- 2 H+ [cytosol] + Nitrate [cytosol] + Ubiquinol-8 [cytosol] => H2O [cytosol] + 2 H+ [extracellular space] + Nitrite [cytosol] + Ubiquinone-8 [cytosol]. Nitrate reductase (Ubiquinol-8) (EC 1.7.99.4), encoded by NAMH_RS02765 or (NAMH_RS02755 and NAMH_RS02760 and NAMH_RS02750).
- 2 H+ [cytosol] + Nitrate [cytosol] + Menaquinol 8 [cytosol] <=> H2O [cytosol] + 2 H+ [extracellular space] + Nitrite [cytosol] + Menaquinone 8 [cytosol]. Nitrate reductase (Menaquinol-8), encoded by NAMH_RS02765.
- 2 H+ [cytosol] + H2 [cytosol] + Menaquinone 8 [cytosol] => 2 H+ [extracellular space] + Menaquinol 8 [cytosol]. Hydrogenase (menaquinone8: 2 protons) (EC 1.18.99.1), encoded by NAMH_RS02845 and NAMH_RS02850.
- 0.5 O2 [cytosol] + 2 H+ [cytosol] + Menaquinol 8 [cytosol] => H2O [cytosol] + 2 H+ [extracellular space] + Menaquinone 8 [cytosol]. cytochrome oxidase bd (menaquinol-8: 2 protons), encoded by NAMH_RS00465 or NAMH_RS00460 or (NAMH_RS05175 and NAMH_RS05540).
- 2 H+ [cytosol] + H2 [cytosol] + 2-Demethylmenaquinone 8 [cytosol] => 2 H+ [extracellular space] + 2-Demethylmenaquinol 8 [cytosol]. Hydrogenase (Demethylmenaquinone-8: 2 protons) (EC 1.18.99.1), encoded by NAMH_RS02845 and NAMH_RS02850.

Genes: NAMH_RS02845, NAMH_RS02850, NAMH_RS03715, NAMH_RS03720, NAMH_RS03735, NAMH_RS03740, NAMH_RS00465, NAMH_RS04035, NAMH_RS05545, NAMH_RS05185, NAMH_RS05180, NAMH_RS05555, NAMH_RS05530, NAMH_RS02765, NAMH_RS02780, NAMH_RS02755, NAMH_RS02760, NAMH_RS02750, NAMH_RS00460, NAMH_RS05175, NAMH_RS05540